One subsystem of Path2Models BMID000000140374, a genome-scale metabolic model of Pantoea ananatis (strain LMG 20103): 4 reactions and 5 genes.
The model assigns no subsystems; reactions are grouped by the KEGG pathway of their KEGG reaction, so a group may be only a fragment of its pathway. Arrows are two-way because the pipeline did not curate directions.

1. dTDP-6-deoxy-L-talose:NADP+ 4-oxidoreductase, EC 1.1.1.133, 1.1.1.134
   H(+) + dTDP-4-dehydro-6-deoxy-L-mannose(2-) + NADPH <-> NADP(+) + dTDP-6-deoxy-beta-L-mannose  (intracellular)
   Genes: PANA_2269

2. dTDP-4-dehydro-6-deoxy-D-glucose 3,5-epimerase, EC 5.1.3.13
   dTDP-4-dehydro-6-deoxy-L-mannose(2-) <-> dTDP-4-dehydro-6-deoxy-alpha-D-glucose  (intracellular)
   Genes: PANA_2267

3. dTDPglucose 4,6-hydro-lyase, EC 4.2.1.46
   H2O + dTDP-4-dehydro-6-deoxy-alpha-D-glucose <-> dTDP-alpha-D-glucose  (intracellular)
   Genes: PANA_0151

4. dTTP:alpha-D-glucose-1-phosphate thymidylyltransferase, EC 2.7.7.24, 2.7.7.33
   H(+) + diphosphate(3-) + dTDP-alpha-D-glucose <-> H(+) + dTTP(3-) + alpha-D-glucose 1-phosphate(2-)  (intracellular)
   Genes: PANA_0152 or PANA_2266

Subsystem: Polyketide sugar unit biosynthesis